Thiamine metabolism in Corynebacterium uterequi
Subsystem of KBase model GCF_001021065.1, a genome-scale metabolic model of Corynebacterium uterequi. It holds 4 reactions and 2 genes.
The model file names no subsystems; reactions are grouped by the subsystem or pathway that their identifiers have in BiGG, VMH, KEGG or MetaCyc, so a group may be only a fragment of its pathway.

- Pyruvate + H+ + Glyceraldehyde3-phosphate → CO2 + 1-deoxy-D-xylulose5-phosphate in the cytosol. 1-Deoxy-D-xylulose-5-phosphate pyruvate-lyase (carboxylating) (EC 2.2.1.7), encoded by CUTER_RS06230. KEGG R05636.
- ATP + H+ + 4-Amino-5-phosphomethyl-2-methylpyrimidine → ADP + 4-Amino-2-methyl-5-diphosphomethylpyrimidine in the cytosol. ATP:4-amino-2-methyl-5-phosphomethylpyrimidine phosphotransferase (EC 2.7.4.7), no gene assigned. KEGG R04509.
- 4-Methyl-5--2-phosphoethyl-thiazole + 4-Amino-2-methyl-5-diphosphomethylpyrimidine → PPi + Thiamine phosphate in the cytosol. 2-methyl-4-amino-5-hydroxymethylpyrimidine-diphosphate:4-methyl-5-(2-phosphoethyl)-thiazole 2-methyl-4-aminopyridine-5-methenyltransferase (EC 2.5.1.3), no gene assigned. KEGG R03223.
- ATP + H+ + Thiamine phosphate ⇌ ADP + TPP in the cytosol. ATP:thiamin-phosphate phosphotransferase (EC 2.7.4.16), encoded by CUTER_RS04780. KEGG R00617.